KBase model GCF_000093165.1: Terpenoid backbone biosynthesis
Organism: Blattabacterium sp. (Periplaneta americana) str. BPLAN
9 reactions and 4 genes.
The model file names no subsystems; reactions are grouped by the subsystem or pathway that their identifiers have in BiGG, VMH, KEGG or MetaCyc, so a group may be only a fragment of its pathway.

- 2 NADPH + 2 H+ + HMG-CoA -> 2 NADP + CoA + Mevalonic acid in the cytosol. (R)-Mevalonate:NADP+ oxidoreductase (CoA acylating) (EC 1.1.1.34), no gene assigned. KEGG R02082.
- ATP + Mevalonic acid <-> ADP + H+ + 5-phosphomevalonate in the cytosol. ATP:(R)-mevalonate 5-phosphotransferase (EC 2.7.1.36), encoded by BPLAN_RS02775. KEGG R02245.
- ATP + H+ + 5-phosphomevalonate -> ADP + 5-diphosphomevalonate in the cytosol. ATP:(R)-5-phosphomevalonate phosphotransferase (EC 2.7.4.2), no gene assigned. KEGG R03245.
- ATP + 5-diphosphomevalonate -> ADP + Phosphate + CO2 + Isopentenyldiphosphate in the cytosol. ATP:(R)-5-diphosphomevalonate carboxy-lyase (adding ATP; isopentenyl-diphosphate-forming) (EC 4.1.1.33), encoded by BPLAN_RS01430. KEGG R01121.
- Isopentenyldiphosphate <-> DMAPP in the cytosol. Isopentenyl-diphosphate delta3-delta2-isomerase (EC 5.3.3.2), encoded by BPLAN_RS02250. KEGG R01123.
- Isopentenyldiphosphate + DMAPP -> PPi + H+ + Geranyldiphosphate in the cytosol. Dimethylallyl-diphosphate:isopentenyl-diphosphate (EC 2.5.1.1), no gene assigned. KEGG R01658.
- Isopentenyldiphosphate + Geranyldiphosphate -> PPi + H+ + Farnesyldiphosphate in the cytosol. Geranyl-diphosphate:isopentenyl-diphosphate geranyltrans-transferase (EC 2.5.1.10), no gene assigned. KEGG R02003.
- 8 Isopentenyldiphosphate + Farnesyldiphosphate <-> 8 PPi + 8 H+ + Bactoprenyl diphosphate in the cytosol. Undecaprenyl diphosphate synthase (EC 2.5.1.31), encoded by BPLAN_RS02765.
- 3 Isopentenyldiphosphate + Farnesyldiphosphate -> 3 PPi + 3 H+ + all-trans-Hexaprenyl diphosphate in the cytosol. (2E,6E)-farnesyl-diphosphate:isopentenyl-diphosphate farnesyltranstransferase (adding 3 isopentenyl units) (EC 2.5.1.83), no gene assigned. KEGG R09245.